Glutathione metabolism in Staphylococcus epidermidis VCU028
Subsystem of AGORA2 Staphylococcus epidermidis VCU028, a genome-scale metabolic model of Staphylococcus epidermidis VCU028, version 2.01. It holds 10 reactions and 11 genes.

- L-3-Cyanoalanine + L-glutamate + H+ <=> gamma-Glutamyl-beta-cyanoalanine + H2O in the cytosol. (5-Glutamyl)-peptide:amino-acid 5-glutamyltransferase (EC 2.3.2.2), encoded by EQW00_RS02240. MetaNetX MNXR74185.
- L-3-Cyanoalanine + L-glutamate + 2 H+ => gamma-Glutamyl-3-aminopropiononitrile + CO2 + H2O in the cytosol. (5-Glutamyl)-peptide:amino-acid 5-glutamyltransferase (EC 2.3.2.2), encoded by EQW00_RS02240. MetaNetX MNXR79647.
- L-cysteinylglycine + H2O => L-cysteine + Glycine in the cytosol. Alanyl Aminopeptidase (Cys-Gly) (EC 3.4.11.1, 3.4.11.2, 3.4.11.23, 3.4.13.-, 3.4.13.18), encoded by (WP_001830397.1 or SEVCU028_RS03760) or SEVCU028_RS08630 or SEVCU028_RS10240. Rhea 28786; KEGG R00899; MetaNetX MNXR95828.
- ATP + L-cysteine + L-glutamate => ADP + gamma-L-Glutamyl-L-cysteine + H+ + phosphate in the cytosol. Gamma-Glutamylcysteine Synthetase (EC 6.3.2.2), no gene assigned. Rhea 13288; KEGG R00894; MetaNetX MNXR100074.
- ATP + gamma-L-Glutamyl-L-cysteine + Glycine => ADP + Reduced glutathione + H+ + phosphate in the cytosol. Glutathione Synthetase (EC 6.3.2.3), no gene assigned. Rhea 13560; KEGG R00497; MetaNetX MNXR100450.
- CoA + Reduced glutathione + NADP+ <=> CoA-glutathione + NADPH in the cytosol. glutathione:NADP+ oxidoreductase (CoA-acylating), encoded by WP_001829263.1 or SEVCU028_RS10810 or EQW00_RS01930.
- 15(S)-HPETE(1-) + 2 Reduced glutathione <=> Oxidized glutathione + H2O + (15S)-15-Hydroxy-5,8,11-cis-13-trans-eicosatetraenoate in the cytosol. Glutathione: 15-HPETE oxidoreductase, encoded by WP_001830637.1 or EQW00_RS07720.
- 2 Reduced glutathione + Hydrogen peroxide => Oxidized glutathione + 2 H2O in the cytosol. Glutathione Peroxidase (EC 1.11.1.9), encoded by (WP_001830637.1 or EQW00_RS07720) or (WP_001830637.1 or EQW00_RS07720). MetaNetX MNXR2828.
- L-cysteinylglycine + L-glutamate => Reduced glutathione + H2O in the cytosol. Gamma-glutamyltransferase (EC 2.3.2.2), encoded by EQW00_RS02240. MetaNetX MNXR31648.
- N1,N8-Bis(glutathionyl)spermidine + Hydroperoxide <=> H2O + ROH + Trypanothione disulfide in the cytosol. trypanothione:hydroperoxide oxidoreductase, encoded by bcp.